One subsystem of Recon3D (draeger-lab/ModelPolisher), a genome-scale metabolic model of Homo sapiens: 12 reactions and 11 genes.

- H2O + Pa6 → L-Fucose + De-Fuc Form Of Pa6 in the extracellular space. Alpha-Fucosidase, Extracellular (EC 3.2.1.51), encoded by FUCA2.
- H2O + Pa6 → L-Fucose + De-Fuc Form Of Pa6 in the lysosome. Alpha-Fucosidase, Lysosomal (EC 3.2.1.51), encoded by FUCA1.
- H2O + De-Fuc Form Of Pa6 → Protein Asparagine + De-Fuc Form Of Pa6 (Wo Peptide Linkage) in the lysosome. Glycosylasparaginase, Lysosomal (EC 3.5.1.26), encoded by AGA.
- H2O + De-Fuc Form Of Pa6 (Wo Peptide Linkage) → N-Acetyl-D-Glucosamine + De-Fuc, Reducing GlcNac Removed Form Of Pa6 (w/o Peptide Linkage) in the lysosome. Endo-Beta-N-Acetylglucosaminidase, Lysosomal (EC 3.2.1.96), no gene assigned.
- 2 H2O + De-Fuc, Reducing GlcNac Removed Form Of Pa6 (w/o Peptide Linkage) → 2 N-Acetylneuraminate + De-Fuc, Reducing GlcNac Removed, De-Sia Form Of Pa6 (W/O Peptide Linkage) in the lysosome. Sialidase, Lysosomal (EC 3.2.1.18), encoded by CTSA and GLB1 and GALNS and NEU1. PMID 11550799, 1755850, 1794986, 1953646, 2111707, 3143362, 39554, 7213753, 7575473, 8985184, 9020182, 9054950.
- 2 H2O + De-Fuc, Reducing GlcNac Removed, De-Sia Form Of Pa6 (W/O Peptide Linkage) → De-Fuc, Reducing GlcNac Removed, De-Sia, De-Gal Form Of Pa6 (W/O Peptide Linkage) + 2 D-Galactose in the lysosome. Beta-Galactosidase, Lysosomal (EC 3.2.1.23), encoded by (CTSA and GLB1 and GALNS and NEU1) or (CTSA and GLB1). PMID 11550799, 1755850, 1794986, 1953646, 2111707, 3143362, 39554, 7213753, 7575473, 8985184, 9020182, 9054950.
- 2 H2O + De-Fuc, Reducing GlcNac Removed, De-Sia, De-Gal Form Of Pa6 (W/O Peptide Linkage) → (Alpha-D-Mannosyl)2-Beta-D-Mannosyl-N-Acetylglucosamine + 2 N-Acetyl-D-Glucosamine in the lysosome. Beta-N-Acetylhexosaminidase, Lysosomal (EC 3.2.1.52), encoded by HEXA or HEXB or (HEXA and HEXB). PMID 10336991, 11707436, 12706724.
- 2 H2O + (Alpha-D-Mannosyl)2-Beta-D-Mannosyl-N-Acetylglucosamine → 2 D-Mannose + Beta-1,4-Mannose-N-Acetylglucosamine in the lysosome. Alpha-Mannosidase, Lysosomal (EC 3.2.1.24), encoded by MAN2B1. PMID 8910458.
- H2O + Beta-1,4-Mannose-N-Acetylglucosamine → D-Mannose + N-Acetyl-D-Glucosamine in the lysosome. Beta-Mannosidase, Lysosomal (EC 3.2.1.25), encoded by MANBA. PMID 9384606.
- H2O + N-Acetyl-Beta-D-Glucosaminyl-1,2-Alpha-D-Mannosyl-1,3-(N-Acetyl-Beta-D-Glucosaminyl-1,2-Alpha-D-Mannosyl-1,6)-(N-Acetyl-Beta-D-Glucosaminyl-1,4)-Beta-D-Mannosyl-1,4-N-Acetyl-Beta-D-Glucosaminyl-R → Protein Asparagine + N2M2Nmasn (W/O Peptide Linkage) in the lysosome. Glycosylasparaginase, Lysosomal (EC 3.5.1.26), encoded by AGA.
- H2O + N2M2Nmasn (W/O Peptide Linkage) → N-Acetyl-D-Glucosamine + Reducing GlcNac Removed Form Of N2M2Nmasn (W/O Peptide) in the lysosome. Endo-Beta-N-Acetylglucosaminidase, Lysosomal (EC 3.2.1.96), no gene assigned.
- 3 H2O + Reducing GlcNac Removed Form Of N2M2Nmasn (W/O Peptide) → (Alpha-D-Mannosyl)2-Beta-D-Mannosyl-N-Acetylglucosamine + 3 N-Acetyl-D-Glucosamine in the lysosome. Beta-N-Acetylhexosaminidase, Lysosomal (EC 3.2.1.52), encoded by HEXA or HEXB or (HEXA and HEXB). PMID 10336991, 11707436, 12706724.

Genes: MAN2B1, HEXA, HEXB, MANBA, FUCA2, FUCA1, CTSA, GLB1, GALNS, NEU1, AGA

Subsystem: N-glycan degradation